Glycerophospholipid metabolism in Blautia torques ERR1022291 (part 1 of 2)
Subsystem of AGORA2 Blautia torques ERR1022291, a genome-scale metabolic model of Blautia torques ERR1022291, version 2.01. It holds 178 reactions and 23 genes.

reaction | equation | compartment | EC | gene rule | PMID
14-methyl-hexa-decanoyl-ACP[acyl-carrier-protein] transferase | 14-methyl-hexa-decanoyl-ACP + CoA <-> acyl carrier protein + fa12coa,Anteiso-C17:0 CoA Anteisoheptadecanoyl-CoA | cytosol | 2.3.1.180 | ERR1022291.contigs.RAST.CDS.1195 or ERR1022291.contigs.RAST.CDS.2112 | -
2-methylbutanoyl-CoA[acyl-carrier-protein] transferase | 2-methylbutanoyl-CoA(4-) + acyl carrier protein <-> 2-methylbutanoyl-ACP,2-methylbutyryl-ACP + CoA | cytosol | 2.3.1.180 | ERR1022291.contigs.RAST.CDS.1195 or ERR1022291.contigs.RAST.CDS.2112 | -
12-methyl-tetra-decanoyl-ACP[acyl-carrier-protein] transferase | 12-methyl-tetra-decanoyl-ACP + CoA <-> acyl carrier protein + fa4coa,Anteiso-C15:0 CoA Anteisopentadecanoyl-CoA | cytosol | 2.3.1.180 | ERR1022291.contigs.RAST.CDS.2112 or ERR1022291.contigs.RAST.CDS.1195 | -
2-methylpropionyl-CoA[acyl-carrier-protein] transferase | acyl carrier protein + isobutyryl-CoA(4-) <-> 2-methylpropionyl-ACP,isobutyryl-ACP + CoA | cytosol | 2.3.1.180 | ERR1022291.contigs.RAST.CDS.1195 or ERR1022291.contigs.RAST.CDS.2112 | -
14-methyl-pentadecanoyl-ACP[acyl-carrier-protein] transferase | 14-methyl-pentadecanoyl-ACP + CoA <-> acyl carrier protein + fa6coa,Iso-C16:0 CoA Isohexadecanoyl-CoA | cytosol | 2.3.1.180 | ERR1022291.contigs.RAST.CDS.1195 or ERR1022291.contigs.RAST.CDS.2112 | -
15-methyl-hexa-decanoyl-ACP[acyl-carrier-protein] transferase | 15-methyl-hexa-decanoyl-ACP + CoA <-> acyl carrier protein + fa11coa, Iso-C17:0 CoA Isoheptadecanoyl-CoA | cytosol | 2.3.1.180 | ERR1022291.contigs.RAST.CDS.2112 or ERR1022291.contigs.RAST.CDS.1195 | -
13-methyl-tetra-decanoyl-ACP[acyl-carrier-protein] transferase | 13-methyl-tetra-decanoyl-ACP + CoA <-> acyl carrier protein + fa3coa,Iso-C15:0 CoA Isopentadecanoyl-CoA | cytosol | 2.3.1.180 | ERR1022291.contigs.RAST.CDS.2112 or ERR1022291.contigs.RAST.CDS.1195 | -
12-methyl-tridecanoyl-ACP[acyl-carrier-protein] transferase | 12-methyl-tridecanoyl-ACP + CoA <-> acyl carrier protein + fa1coa,Iso-C14:0 CoA Isotetradecanoyl-CoA | cytosol | 2.3.1.180 | ERR1022291.contigs.RAST.CDS.1195 or ERR1022291.contigs.RAST.CDS.2112 | -
3-methylbutanoyl-CoA[acyl-carrier-protein] transferase | acyl carrier protein + Isovaleryl-CoA <-> 3-methylbutanoyl-ACP,isovaleryl-ACP + CoA | cytosol | 2.3.1.180 | ERR1022291.contigs.RAST.CDS.1195 or ERR1022291.contigs.RAST.CDS.2112 | -
hexadecanoyl-ACP[acyl-carrier-protein] transferase | CoA + Palmitoyl-ACP (n-C16:0ACP) <-> acyl carrier protein + Palmitoyl-CoA (n-C16:0CoA) | cytosol | 2.3.1.180 | ERR1022291.contigs.RAST.CDS.1195 or ERR1022291.contigs.RAST.CDS.2112 | -
stearyl-ACP[acyl-carrier-protein] transferase | CoA + Octadecanoyl-ACP (n-C18:0ACP) <-> acyl carrier protein + Stearoyl-CoA (n-C18:0CoA) | cytosol | 2.3.1.180 | ERR1022291.contigs.RAST.CDS.1195 or ERR1022291.contigs.RAST.CDS.2112 | -
tetradecanoyl-ACP[acyl-carrier-protein] transferase | CoA + Myristoyl-ACP (n-C14:0ACP) <-> acyl carrier protein + Tetradecanoyl-CoA (n-C14:0CoA) | cytosol | 2.3.1.180 | ERR1022291.contigs.RAST.CDS.1195 or ERR1022291.contigs.RAST.CDS.2112 | -
myristoyl-1-acylglycerol-3-phosphate O-acyltransferase | 1-tetradecanoyl-sn-glycerol 3-phosphate + Tetradecanoyl-CoA (n-C14:0CoA) -> CoA + 1,2-ditetradecanoyl-sn-glycerol 3-phosphate | cytosol | 2.3.1.51 | ERR1022291.contigs.RAST.CDS.1249 or ERR1022291.contigs.RAST.CDS.262 | -
CDP-diacylglycerol synthetase (n-C14:0) | CTP + H+ + 1,2-ditetradecanoyl-sn-glycerol 3-phosphate -> CDP-1,2-ditetradecanoylglycerol + Diphosphate | cytosol | 2.7.7.41 | ERR1022291.contigs.RAST.CDS.787 | -
Phosphatidylglycerol synthase (n-C14:0) | CDP-1,2-ditetradecanoylglycerol + Glycerol 3-phosphate -> CMP + H+ + Phosphatidylglycerophosphate (ditetradecanoyl, n-C14:0) | cytosol | 2.7.8.5 | ERR1022291.contigs.RAST.CDS.2604 or ERR1022291.contigs.RAST.CDS.2827 | -
phosphatidylglycerol phosphate phosphatase (n-C14:0) | H2O + Phosphatidylglycerophosphate (ditetradecanoyl, n-C14:0) -> Phosphatidylglycerol (ditetradecanoyl, n-C14:0) + phosphate | cytosol | 3.1.3.27 | ERR1022291.contigs.RAST.CDS.1052 | -
myristoyl-cardiolipin synthase | 2 Phosphatidylglycerol (ditetradecanoyl, n-C14:0) <-> cardiolipin (tetratetradecanoyl, n-C14:0) + Glycerol | cytosol | 2.7.8.- | ERR1022291.contigs.RAST.CDS.1345 or ERR1022291.contigs.RAST.CDS.2611 or ERR1022291.contigs.RAST.CDS.1821 | -
palmitoyl-cardiolipin synthase | 2 Phosphatidylglycerol (dihexadecanoyl, n-C16:0) <-> cardiolipin (tetrahexadecanoyl, n-C16:0) + Glycerol | cytosol | 2.7.8.- | ERR1022291.contigs.RAST.CDS.1821 or ERR1022291.contigs.RAST.CDS.2611 or ERR1022291.contigs.RAST.CDS.1345 | -
stearoyl-cardiolipin synthase | 2 Phosphatidylglycerol (dioctadecanoyl, n-C18:0) <-> cardiolipin (tetraoctadecanoyl, n-C18:0) + Glycerol | cytosol | 2.7.8.- | ERR1022291.contigs.RAST.CDS.1821 or ERR1022291.contigs.RAST.CDS.2611 or ERR1022291.contigs.RAST.CDS.1345 | -
anteisopentadecanoyl-cardiolipin synthase | 2 Phosphatidylglycerol (12-methyl-tetradecanoyl, anteiso-C15) <-> cardiolipin (12-methyl-tetradecanoyl, anteiso-C15) + Glycerol | cytosol | 2.7.8.- | ERR1022291.contigs.RAST.CDS.2611 or ERR1022291.contigs.RAST.CDS.1345 or ERR1022291.contigs.RAST.CDS.1821 | -
anteisoheptadecanoyl-cardiolipin synthase | 2 Phosphatidylglycerol (14-methyl-hexadecanoyl, anteiso-C17) <-> cardiolipin (14-methyl-hexadecanoyl, anteiso-C17) + Glycerol | cytosol | 2.7.8.- | ERR1022291.contigs.RAST.CDS.1821 or ERR1022291.contigs.RAST.CDS.2611 or ERR1022291.contigs.RAST.CDS.1345 | -
isotetradecanoyl-cardiolipin synthase | 2 Phosphatidylglycerol (12-methyltridecanoyl, iso-C14) <-> cardiolipin (12-methyl-tridecanoyl, iso-C14) + Glycerol | cytosol | 2.7.8.- | ERR1022291.contigs.RAST.CDS.1345 or ERR1022291.contigs.RAST.CDS.2611 or ERR1022291.contigs.RAST.CDS.1821 | -
isopentadecanoyl-cardiolipin synthase | 2 Phosphatidylglycerol (13-methyltetradecanoyl, iso-C15) <-> cardiolipin (13-methyl-tetradecanoyl, iso-C15) + Glycerol | cytosol | 2.7.8.- | ERR1022291.contigs.RAST.CDS.1345 or ERR1022291.contigs.RAST.CDS.2611 or ERR1022291.contigs.RAST.CDS.1821 | -
isohexadecanoyl-cardiolipin synthase | 2 Phosphatidylglycerol (14-methylpentadecanoyl, iso-C16) <-> cardiolipin (14-methyl-pentadecanoyl, iso-C16) + Glycerol | cytosol | 2.7.8.- | ERR1022291.contigs.RAST.CDS.1821 or ERR1022291.contigs.RAST.CDS.2611 or ERR1022291.contigs.RAST.CDS.1345 | -
isoheptadecanoyl-cardiolipin synthase | 2 Phosphatidylglycerol (15-methyl-hexadecanoyl, iso-C17) <-> cardiolipin (15-methyl-hexadecanoyl, iso-C17) + Glycerol | cytosol | 2.7.8.- | ERR1022291.contigs.RAST.CDS.1821 or ERR1022291.contigs.RAST.CDS.2611 or ERR1022291.contigs.RAST.CDS.1345 | -
Glycerol dehydrogenase | Glycerol + NAD+ -> glycerone + H+ + NADH | cytosol | 1.1.1.6 | ERR1022291.contigs.RAST.CDS.2394 or ERR1022291.contigs.RAST.CDS.1931 or ERR1022291.contigs.RAST.CDS.2817 | -
Glycerol Kinase | ATP + Glycerol -> ADP + Glycerol 3-phosphate + H+ | cytosol | 2.7.1.30 | ERR1022291.contigs.RAST.CDS.1449 | -
glycerol-3-phosphate acyltransferase (C12:0) | Dodecanoyl-ACP (n-C12:0ACP) + Glycerol 3-phosphate -> 1-acyl-sn-glycerol 3-phosphate(2-) + acyl carrier protein | cytosol | 2.3.1.15 | ERR1022291.contigs.RAST.CDS.2847 and ERR1022291.contigs.RAST.CDS.1709 | -
1-tetradecanoyl-sn-glycerol 3-phosphate O-acyltransferase (n-C12:0) | 1-acyl-sn-glycerol 3-phosphate(2-) + Dodecanoyl-ACP (n-C12:0ACP) -> acyl carrier protein + 1,2-didodecanoyl-sn-glycerol 3-phosphate | cytosol | 2.3.1.51 | ERR1022291.contigs.RAST.CDS.262 or ERR1022291.contigs.RAST.CDS.1249 | -
CDP-diacylglycerol synthetase (n-C12:0) | CTP + H+ + 1,2-didodecanoyl-sn-glycerol 3-phosphate -> CDP-1,2-didodecanoylglycerol + Diphosphate | cytosol | 2.7.7.41 | ERR1022291.contigs.RAST.CDS.787 | -
Phosphatidylglycerol synthase (n-C12:0) | CDP-1,2-didodecanoylglycerol + Glycerol 3-phosphate -> CMP + H+ + Phosphatidylglycerophosphate (didodecanoyl, n-C12:0) | cytosol | 2.7.8.5 | ERR1022291.contigs.RAST.CDS.2604 or ERR1022291.contigs.RAST.CDS.2827 | -
phosphatidylglycerol phosphate phosphatase (n-C14:0) | H2O + Phosphatidylglycerophosphate (didodecanoyl, n-C12:0) -> Phosphatidylglycerol (didodecanoyl, n-C12:0) + phosphate | cytosol | 3.1.3.27 | ERR1022291.contigs.RAST.CDS.1052 | -
Phosphatidylserine syntase (n-C12:0) | CDP-1,2-didodecanoylglycerol + L-serine -> CMP + H+ + phosphatidylserine (didodecanoyl, n-C12:0) | cytosol | 2.7.8.8 | ERR1022291.contigs.RAST.CDS.623 | -
Phosphatidylserine decarboxylase (n-C12:0) | H+ + phosphatidylserine (didodecanoyl, n-C12:0) -> CO2 + phosphatidylethanolamine (didodecanoyl, n-C12:0) | cytosol | 4.1.1.65 | ERR1022291.contigs.RAST.CDS.622 | -
Lysophospholipase L1 (2-acylglycerophosphotidate, n-C12:0) | 1-acyl-sn-glycerol 3-phosphate(2-) + H2O -> laurate + Glycerol 3-phosphate + H+ | cytosol | 3.1.1.5 | ERR1022291.contigs.RAST.CDS.543 | -
glycerol-3-phosphate acyltransferase (C14:0) | Glycerol 3-phosphate + Myristoyl-ACP (n-C14:0ACP) -> 1-tetradecanoyl-sn-glycerol 3-phosphate + acyl carrier protein | cytosol | 2.3.1.15 | ERR1022291.contigs.RAST.CDS.2847 and ERR1022291.contigs.RAST.CDS.1709 | -
1-tetradecanoyl-sn-glycerol 3-phosphate O-acyltransferase (n-C14:0) | 1-tetradecanoyl-sn-glycerol 3-phosphate + Myristoyl-ACP (n-C14:0ACP) -> acyl carrier protein + 1,2-ditetradecanoyl-sn-glycerol 3-phosphate | cytosol | 2.3.1.51 | ERR1022291.contigs.RAST.CDS.1249 or ERR1022291.contigs.RAST.CDS.262 | -
Lysophospholipase L1 (2-acylglycerophosphotidate, n-C14:0) | 1-tetradecanoyl-sn-glycerol 3-phosphate + H2O -> Glycerol 3-phosphate + H+ + tetradecanoate (n-C14:0) | cytosol | 3.1.1.5 | ERR1022291.contigs.RAST.CDS.543 | -
glycerol-3-phosphate acyltransferase (C14:1) | Glycerol 3-phosphate + cis-tetradec-7-enoyl-[acyl-carrier protein] (n-C14:1) -> 1-tetradec-7-enoyl-sn-glycerol 3-phosphate + acyl carrier protein | cytosol | 2.3.1.15 | ERR1022291.contigs.RAST.CDS.1709 and ERR1022291.contigs.RAST.CDS.2847 | -
1-tetradec-7-enoyl-sn-glycerol 3-phosphate O-acyltransferase (n-C14:1) | 1-tetradec-7-enoyl-sn-glycerol 3-phosphate + cis-tetradec-7-enoyl-[acyl-carrier protein] (n-C14:1) -> acyl carrier protein + 1,2-ditetradec-7-enoyl-sn-glycerol 3-phosphate | cytosol | 2.3.1.51 | ERR1022291.contigs.RAST.CDS.1249 or ERR1022291.contigs.RAST.CDS.262 | -
CDP-diacylglycerol synthetase (n-C14:1) | CTP + H+ + 1,2-ditetradec-7-enoyl-sn-glycerol 3-phosphate -> CDP-1,2-ditetradec-7-enoylglycerol + Diphosphate | cytosol | 2.7.7.41 | ERR1022291.contigs.RAST.CDS.787 | -
Phosphatidylglycerol synthase (n-C14:1) | CDP-1,2-ditetradec-7-enoylglycerol + Glycerol 3-phosphate -> CMP + H+ + Phosphatidylglycerophosphate (ditetradec-7-enoyl, n-C14:1) | cytosol | 2.7.8.5 | ERR1022291.contigs.RAST.CDS.2827 or ERR1022291.contigs.RAST.CDS.2604 | -
phosphatidylglycerol phosphate phosphatase (n-C14:1) | H2O + Phosphatidylglycerophosphate (ditetradec-7-enoyl, n-C14:1) -> Phosphatidylglycerol (ditetradec-7-enoyl, n-C14:1) + phosphate | cytosol | 3.1.3.27 | ERR1022291.contigs.RAST.CDS.1052 | -
Phosphatidylserine syntase (n-C14:1) | CDP-1,2-ditetradec-7-enoylglycerol + L-serine -> CMP + H+ + phosphatidylserine (ditetradec-7-enoyl, n-C14:1) | cytosol | 2.7.8.8 | ERR1022291.contigs.RAST.CDS.623 | -
Phosphatidylserine decarboxylase (n-C14:1) | H+ + phosphatidylserine (ditetradec-7-enoyl, n-C14:1) -> CO2 + phosphatidylethanolamine (ditetradec-7-enoyl, n-C14:1) | cytosol | 4.1.1.65 | ERR1022291.contigs.RAST.CDS.622 | -
Lysophospholipase L1 (2-acylglycerophosphotidate, n-C14:1) | 1-tetradec-7-enoyl-sn-glycerol 3-phosphate + H2O -> Glycerol 3-phosphate + H+ + tetradecenoate (n-C14:1) | cytosol | 3.1.1.5 | ERR1022291.contigs.RAST.CDS.543 | -
glycerol-3-phosphate acyltransferase (C16:0) | Glycerol 3-phosphate + Palmitoyl-ACP (n-C16:0ACP) -> 1-hexadecanoyl-sn-glycerol 3-phosphate + acyl carrier protein | cytosol | 2.3.1.15 | ERR1022291.contigs.RAST.CDS.2847 and ERR1022291.contigs.RAST.CDS.1709 | -
palmitoyl-1-acylglycerol-3-phosphate O-acyltransferase | 1-hexadecanoyl-sn-glycerol 3-phosphate + Palmitoyl-CoA (n-C16:0CoA) -> CoA + 1,2-dihexadecanoyl-sn-glycerol 3-phosphate | cytosol | 2.3.1.51 | ERR1022291.contigs.RAST.CDS.1249 or ERR1022291.contigs.RAST.CDS.262 | -
CDP-diacylglycerol synthetase (n-C16:0) | CTP + H+ + 1,2-dihexadecanoyl-sn-glycerol 3-phosphate -> CDP-1,2-dihexadecanoylglycerol + Diphosphate | cytosol | 2.7.7.41 | ERR1022291.contigs.RAST.CDS.787 | -
Phosphatidylglycerol synthase (n-C16:0) | CDP-1,2-dihexadecanoylglycerol + Glycerol 3-phosphate -> CMP + H+ + Phosphatidylglycerophosphate (dihexadecanoyl, n-C16:0) | cytosol | 2.7.8.5 | ERR1022291.contigs.RAST.CDS.2827 or ERR1022291.contigs.RAST.CDS.2604 | -
phosphatidylglycerol phosphate phosphatase (n-C16:0) | H2O + Phosphatidylglycerophosphate (dihexadecanoyl, n-C16:0) -> Phosphatidylglycerol (dihexadecanoyl, n-C16:0) + phosphate | cytosol | 3.1.3.27 | ERR1022291.contigs.RAST.CDS.1052 | -
Phosphatidylserine syntase (n-C16:0) | CDP-1,2-dihexadecanoylglycerol + L-serine -> CMP + H+ + phosphatidylserine (dihexadecanoyl, n-C16:0) | cytosol | 2.7.8.8 | ERR1022291.contigs.RAST.CDS.623 | -
Phosphatidylserine decarboxylase (n-C16:0) | H+ + phosphatidylserine (dihexadecanoyl, n-C16:0) -> CO2 + phosphatidylethanolamine (dihexadecanoyl, n-C16:0) | cytosol | 4.1.1.65 | ERR1022291.contigs.RAST.CDS.622 | -
1-hexadecanoyl-sn-glycerol 3-phosphate O-acyltransferase (n-C16:0) | 1-hexadecanoyl-sn-glycerol 3-phosphate + Palmitoyl-ACP (n-C16:0ACP) -> acyl carrier protein + 1,2-dihexadecanoyl-sn-glycerol 3-phosphate | cytosol | 2.3.1.51 | ERR1022291.contigs.RAST.CDS.262 or ERR1022291.contigs.RAST.CDS.1249 | -
Lysophospholipase L1 (2-acylglycerophosphotidate, n-C16:0) | 1-hexadecanoyl-sn-glycerol 3-phosphate + H2O -> Glycerol 3-phosphate + H+ + Hexadecanoate (n-C16:0) | cytosol | 3.1.1.5 | ERR1022291.contigs.RAST.CDS.543 | -
glycerol-3-phosphate acyltransferase (C16:1) | Glycerol 3-phosphate + cis-hexadec-9-enoyl-[acyl-carrier protein] (n-C16:1) -> 1-hexadec-9-enoyl-sn-glycerol 3-phosphate + acyl carrier protein | cytosol | 2.3.1.15 | ERR1022291.contigs.RAST.CDS.2847 and ERR1022291.contigs.RAST.CDS.1709 | -
1-hexadec-7-enoyl-sn-glycerol 3-phosphate O-acyltransferase (n-C16:1) | 1-hexadec-9-enoyl-sn-glycerol 3-phosphate + cis-hexadec-9-enoyl-[acyl-carrier protein] (n-C16:1) -> acyl carrier protein + 1,2-dihexadec-9-enoyl-sn-glycerol 3-phosphate | cytosol | 2.3.1.51 | ERR1022291.contigs.RAST.CDS.1249 or ERR1022291.contigs.RAST.CDS.262 | -
CDP-diacylglycerol synthetase (n-C16:1) | CTP + H+ + 1,2-dihexadec-9-enoyl-sn-glycerol 3-phosphate -> CDP-1,2-dihexadec-9-enoylglycerol + Diphosphate | cytosol | 2.7.7.41 | ERR1022291.contigs.RAST.CDS.787 | -
Phosphatidylglycerol synthase (n-C16:1) | CDP-1,2-dihexadec-9-enoylglycerol + Glycerol 3-phosphate -> CMP + H+ + Phosphatidylglycerophosphate (dihexadec-9-enoyl, n-C16:1) | cytosol | 2.7.8.5 | ERR1022291.contigs.RAST.CDS.2827 or ERR1022291.contigs.RAST.CDS.2604 | -
phosphatidylglycerol phosphate phosphatase (n-C16:1) | H2O + Phosphatidylglycerophosphate (dihexadec-9-enoyl, n-C16:1) -> Phosphatidylglycerol (dihexadec-9-enoyl, n-C16:1) + phosphate | cytosol | 3.1.3.27 | ERR1022291.contigs.RAST.CDS.1052 | -
Phosphatidylserine syntase (n-C16:1) | CDP-1,2-dihexadec-9-enoylglycerol + L-serine -> CMP + H+ + phosphatidylserine (dihexadec-9-enoyl, n-C16:1) | cytosol | 2.7.8.8 | ERR1022291.contigs.RAST.CDS.623 | -
Phosphatidylserine decarboxylase (n-C16:1) | H+ + phosphatidylserine (dihexadec-9-enoyl, n-C16:1) -> CO2 + phosphatidylethanolamine (dihexadec-9enoyl, n-C16:1) | cytosol | 4.1.1.65 | ERR1022291.contigs.RAST.CDS.622 | -
Lysophospholipase L1 (2-acylglycerophosphotidate, n-C16:1) | 1-hexadec-9-enoyl-sn-glycerol 3-phosphate + H2O -> Glycerol 3-phosphate + H+ + Hexadecenoate (n-C16:1) | cytosol | 3.1.1.5 | ERR1022291.contigs.RAST.CDS.543 | -
glycerol-3-phosphate acyltransferase (C18:0) | Glycerol 3-phosphate + Octadecanoyl-ACP (n-C18:0ACP) -> 1-octadecanoyl-sn-glycerol 3-phosphate + acyl carrier protein | cytosol | 2.3.1.15 | ERR1022291.contigs.RAST.CDS.1709 and ERR1022291.contigs.RAST.CDS.2847 | -
stearoyl-1-acylglycerol-3-phosphate O-acyltransferase | 1-octadecanoyl-sn-glycerol 3-phosphate + Stearoyl-CoA (n-C18:0CoA) -> CoA + 1,2-dioctadecanoyl-sn-glycerol 3-phosphate | cytosol | 2.3.1.51 | ERR1022291.contigs.RAST.CDS.262 or ERR1022291.contigs.RAST.CDS.1249 | -
CDP-diacylglycerol synthetase (n-C18:0) | CTP + H+ + 1,2-dioctadecanoyl-sn-glycerol 3-phosphate -> CDP-1,2-dioctadecanoylglycerol + Diphosphate | cytosol | 2.7.7.41 | ERR1022291.contigs.RAST.CDS.787 | -
Phosphatidylglycerol synthase (n-C18:0) | CDP-1,2-dioctadecanoylglycerol + Glycerol 3-phosphate -> CMP + H+ + Phosphatidylglycerophosphate (dioctadecanoyl, n-C18:0) | cytosol | 2.7.8.5 | ERR1022291.contigs.RAST.CDS.2827 or ERR1022291.contigs.RAST.CDS.2604 | -
phosphatidylglycerol phosphate phosphatase (n-C18:0) | H2O + Phosphatidylglycerophosphate (dioctadecanoyl, n-C18:0) -> Phosphatidylglycerol (dioctadecanoyl, n-C18:0) + phosphate | cytosol | 3.1.3.27 | ERR1022291.contigs.RAST.CDS.1052 | -
Phosphatidylserine syntase (n-C18:0) | CDP-1,2-dioctadecanoylglycerol + L-serine -> CMP + H+ + phosphatidylserine (dioctadecanoyl, n-C18:0) | cytosol | 2.7.8.8 | ERR1022291.contigs.RAST.CDS.623 | -
Phosphatidylserine decarboxylase (n-C18:0) | H+ + phosphatidylserine (dioctadecanoyl, n-C18:0) -> CO2 + phosphatidylethanolamine (dioctadecanoyl, n-C18:0) | cytosol | 4.1.1.65 | ERR1022291.contigs.RAST.CDS.622 | -
1-octadecanoyl-sn-glycerol 3-phosphate O-acyltransferase (n-C18:0) | 1-octadecanoyl-sn-glycerol 3-phosphate + Octadecanoyl-ACP (n-C18:0ACP) -> acyl carrier protein + 1,2-dioctadecanoyl-sn-glycerol 3-phosphate | cytosol | 2.3.1.51 | ERR1022291.contigs.RAST.CDS.1249 or ERR1022291.contigs.RAST.CDS.262 | -
Lysophospholipase L1 (2-acylglycerophosphotidate, n-C18:0) | 1-octadecanoyl-sn-glycerol 3-phosphate + H2O -> Glycerol 3-phosphate + H+ + octadecanoate (n-C18:0) | cytosol | 3.1.1.5 | ERR1022291.contigs.RAST.CDS.543 | -
glycerol-3-phosphate acyltransferase (C18:1) | Glycerol 3-phosphate + cis-octadec-11-enoyl-[acyl-carrier protein] (n-C18:1) -> 1-octadec-11-enoyl-sn-glycerol 3-phosphate + acyl carrier protein | cytosol | 2.3.1.15 | ERR1022291.contigs.RAST.CDS.2847 and ERR1022291.contigs.RAST.CDS.1709 | -
1-octadec-7-enoyl-sn-glycerol 3-phosphate O-acyltransferase (n-C18:1) | 1-octadec-11-enoyl-sn-glycerol 3-phosphate + cis-octadec-11-enoyl-[acyl-carrier protein] (n-C18:1) -> acyl carrier protein + 1,2-dioctadec-11-enoyl-sn-glycerol 3-phosphate | cytosol | 2.3.1.51 | ERR1022291.contigs.RAST.CDS.1249 or ERR1022291.contigs.RAST.CDS.262 | -
CDP-diacylglycerol synthetase (n-C18:1) | CTP + H+ + 1,2-dioctadec-11-enoyl-sn-glycerol 3-phosphate -> CDP-1,2-dioctadec-11-enoylglycerol + Diphosphate | cytosol | 2.7.7.41 | ERR1022291.contigs.RAST.CDS.787 | -
Phosphatidylglycerol synthase (n-C18:1) | CDP-1,2-dioctadec-11-enoylglycerol + Glycerol 3-phosphate -> CMP + H+ + Phosphatidylglycerophosphate (dioctadec-11-enoyl, n-C18:1) | cytosol | 2.7.8.5 | ERR1022291.contigs.RAST.CDS.2604 or ERR1022291.contigs.RAST.CDS.2827 | -
phosphatidylglycerol phosphate phosphatase (n-C18:1) | H2O + Phosphatidylglycerophosphate (dioctadec-11-enoyl, n-C18:1) -> Phosphatidylglycerol (dioctadec-11-enoyl, n-C18:1) + phosphate | cytosol | 3.1.3.27 | ERR1022291.contigs.RAST.CDS.1052 | -
Phosphatidylserine syntase (n-C18:1) | CDP-1,2-dioctadec-11-enoylglycerol + L-serine -> CMP + H+ + phosphatidylserine (dioctadec-11-enoyl, n-C18:1) | cytosol | 2.7.8.8 | ERR1022291.contigs.RAST.CDS.623 | -
Phosphatidylserine decarboxylase (n-C18:1) | H+ + phosphatidylserine (dioctadec-11-enoyl, n-C18:1) -> CO2 + phosphatidylethanolamine (dioctadec-11-enoyl, n-C18:1) | cytosol | 4.1.1.65 | ERR1022291.contigs.RAST.CDS.622 | -
Lysophospholipase L1 (2-acylglycerophosphotidate, n-C18:1) | 1-octadec-11-enoyl-sn-glycerol 3-phosphate + H2O -> Glycerol 3-phosphate + H+ + octadecenoate (n-C18:1) | cytosol | 3.1.1.5 | ERR1022291.contigs.RAST.CDS.543 | -
anteisopentadecanoyl-glycerol-3-phosphate O-acyltransferase | fa4coa,Anteiso-C15:0 CoA Anteisopentadecanoyl-CoA + Glycerol 3-phosphate + H+ -> 1-anteisopentadecanoyl-sn-glycerol 3-phosphate (12-methyl-tetradecanoyl, anteiso-C15) + CoA | cytosol | 2.3.1.15 | ERR1022291.contigs.RAST.CDS.1709 and ERR1022291.contigs.RAST.CDS.2847 | -
anteisopentadecanoyl-1-acylglycerol-3-phosphate O-acyltransferase | 1-anteisopentadecanoyl-sn-glycerol 3-phosphate (12-methyl-tetradecanoyl, anteiso-C15) + fa4coa,Anteiso-C15:0 CoA Anteisopentadecanoyl-CoA -> CoA + H+ + 1,2-dianteisopentadecanoyl-sn-glycerol 3-phosphate (12-methyl-tetradecanoyl, anteiso-C15) | cytosol | 2.3.1.51 | ERR1022291.contigs.RAST.CDS.1249 or ERR1022291.contigs.RAST.CDS.262 | -
anteisopentadecanoyl-phosphatidate cytidylyltransferase | CTP + H+ + 1,2-dianteisopentadecanoyl-sn-glycerol 3-phosphate (12-methyl-tetradecanoyl, anteiso-C15) -> CDP-1,2-dianteisopentadecanoylglycerol (12-methyl-tetradecanoyl, anteiso-C15) + Diphosphate | cytosol | 2.7.7.41 | ERR1022291.contigs.RAST.CDS.787 | -
anteisopentadecanoyl-CDPdiacylglycerolsn-glycerol-3-phosphate 3-phosphatidyltransferase | CDP-1,2-dianteisopentadecanoylglycerol (12-methyl-tetradecanoyl, anteiso-C15) + Glycerol 3-phosphate -> CMP + H+ + Phosphatidylglycerophosphate (12-methyl-tetradecanoyl, anteiso-C15) | cytosol | 2.7.8.5 | ERR1022291.contigs.RAST.CDS.2827 or ERR1022291.contigs.RAST.CDS.2604 | -
anteisopentadecanoyl-Phosphatidylglycerophosphate phosphohydrolase | H2O + Phosphatidylglycerophosphate (12-methyl-tetradecanoyl, anteiso-C15) -> Phosphatidylglycerol (12-methyl-tetradecanoyl, anteiso-C15) + phosphate | cytosol | 3.1.3.27 | ERR1022291.contigs.RAST.CDS.1052 | -
anteisopentadecanoyl-CDPdiacylglycerol-serine O-phosphatidyltransferase | CDP-1,2-dianteisopentadecanoylglycerol (12-methyl-tetradecanoyl, anteiso-C15) + L-serine -> CMP + H+ + Phosphatidylserine (12-methyl-tetradecanoyl, anteiso-C15) | cytosol | 2.7.8.8 | ERR1022291.contigs.RAST.CDS.623 | -
anteisopentadecanoyl-phosphatidylserine decarboxylase | H+ + Phosphatidylserine (12-methyl-tetradecanoyl, anteiso-C15) -> CO2 + Phosphatidylethanolamine (12-methyl-tetradecanoyl, anteiso-C15) | cytosol | 4.1.1.65 | ERR1022291.contigs.RAST.CDS.622 | -
anteisoheptadecanoyl-glycerol-3-phosphate O-acyltransferase | fa12coa,Anteiso-C17:0 CoA Anteisoheptadecanoyl-CoA + Glycerol 3-phosphate -> 1-anteisoheptadecanoyl-sn-glycerol 3-phosphate (14-methyl-hexadecanoyl, anteiso-C17) + CoA | cytosol | 2.3.1.15 | ERR1022291.contigs.RAST.CDS.2847 and ERR1022291.contigs.RAST.CDS.1709 | -
anteisoheptadecanoyl-1-acylglycerol-3-phosphate O-acyltransferase | 1-anteisoheptadecanoyl-sn-glycerol 3-phosphate (14-methyl-hexadecanoyl, anteiso-C17) + fa12coa,Anteiso-C17:0 CoA Anteisoheptadecanoyl-CoA -> CoA + 1,2-dianteisoheptadecanoyl-sn-glycerol 3-phosphate (14-methyl-hexadecanoyl, anteiso-C17) | cytosol | 2.3.1.51 | ERR1022291.contigs.RAST.CDS.1249 or ERR1022291.contigs.RAST.CDS.262 | -